Tryptophan Metabolism (PW684989)

Organism: Enterobacter hormaechei YT3
Category: Metabolic
Propagated by homology from PW000815

Summary
The biosynthesis of L-tryptophan begins with L-glutamine interacting with a chorismate through a anthranilate synthase which results in a L-glutamic acid, a pyruvic acid, a hydrogen ion and a 2-aminobenzoic acid. The aminobenzoic acid interacts with a phosphoribosyl pyrophosphate through an anthranilate synthase component II resulting in a pyrophosphate and a N-(5-phosphoribosyl)-anthranilate. The latter compound is then metabolized by an indole-3-glycerol phosphate synthase / phosphoribosylanthranilate isomerase resulting in a 1-(o-carboxyphenylamino)-1-deoxyribulose 5'-phosphate. This compound then interacts with a hydrogen ion through a indole-3-glycerol phosphate synthase / phosphoribosylanthranilate isomerase resulting in the release of carbon dioxide, a water molecule and a (1S,2R)-1-C-(indol-3-yl)glycerol 3-phosphate. The latter compound then interacts with a D-glyceraldehyde 3-phosphate and an Indole. The indole interacts with an L-serine through a tryptophan synthase, β subunit dimer resulting in a water molecule and an L-tryptophan. The metabolism of L-tryptophan starts with L-tryptophan being dehydrogenated by a tryptophanase / L-cysteine desulfhydrase resulting in the release of a hydrogen ion, an Indole and a 2-aminoacrylic acid. The latter compound is isomerized into a 2-iminopropanoate. This compound then interacts with a water molecule and a hydrogen ion spontaneously resulting in the release of an Ammonium and a pyruvic acid. The pyruvic acid then interacts with a coenzyme A through a NAD driven pyruvate dehydrogenase complex resulting in the release of a NADH, a carbon dioxide and an Acetyl-CoA